A KEGG organism pathway
Organism: Geobacter sp. SVR (Prokaryotes > Bacteria > Thermodesulfobacteriota > Geobacter)
The steps and any description are KEGG's general ones. This genome's genes are matched to them by orthology.

Genes
* GSVR_26430: DNA polymerase III subunit epsilon [K02342; EC 2.7.7.7]
* dnaE (GSVR_30140): (GenBank) DNA-directed DNA polymerase [K02337; EC 2.7.7.7]
* dnaX (GSVR_00420): (GenBank) DNA polymerase III subunit gamma/tau [K02343; EC 2.7.7.7]
* holB (GSVR_21110): (GenBank) DNA polymerase III subunit delta' [K02341; EC 2.7.7.7]
* holA (GSVR_21620): (GenBank) DNA polymerase III subunit delta [K02340; EC 2.7.7.7]
* dnaN (GSVR_00020): (GenBank) DNA polymerase III subunit beta [K02338; EC 2.7.7.7]
* GSVR_24060: hypothetical protein [K02314; EC 5.6.2.3]
* dnaB (GSVR_39580): (GenBank) replicative DNA helicase [K02314; EC 5.6.2.3]
* dnaG (GSVR_09000): (GenBank) DNA primase [K02316; EC 2.7.7.101]
* ssb-1 (GSVR_01560): (GenBank) single-stranded DNA-binding protein [K03111]
* ssb-2 (GSVR_42560): (GenBank) single-stranded DNA-binding protein [K03111]
* rnhA (GSVR_37870): (GenBank) ribonuclease H [K03469; EC 3.1.26.4]
* rnhB (GSVR_14710): (GenBank) ribonuclease HII [K03470; EC 3.1.26.4]
* GSVR_24000: hypothetical protein [K02335; EC 2.7.7.7]
* polA (GSVR_35630): (GenBank) DNA polymerase [K02335; EC 2.7.7.7]
* ligA (GSVR_37650): (GenBank) DNA ligase [K01972; EC 6.5.1.2]

This pathway is DNA replication - Geobacter sp. SVR.
KEGG pathway gev03030
Class: Genetic Information Processing > Replication and repair
